Lysine metabolism in Veillonella sp. 6_1_27
Subsystem of AGORA 1.03 Veillonella sp. 6_1_27, a genome-scale metabolic model of Veillonella sp. 6_1_27. It holds 8 reactions and 7 genes.

1. L,L-diaminopimelate aminotransferase (26DAPLLAT)
   LL-2,6-Diaminoheptanedioate + 2-Oxoglutarate ⇌ L-glutamate(1-) + H2O + H+ + 2,3,4,5-Tetrahydrodipicolinate  (cytosol)
   Genes: 450749.3.peg.1471

2. 6-Amino-2-oxohexanoate cyclation (AOXHEXCYCL)
   6-amino-2-oxohexanoic acid ⇌ 1-piperideine-2-carboxylate + H2O  (cytosol)

3. diaminopimelate epimerase (DAPE), EC 5.1.1.7
   LL-2,6-Diaminoheptanedioate ⇌ meso-2,6-Diaminoheptanedioate  (cytosol)
   Genes: 450749.3.peg.1163

4. diaminopimelate decarboxylase (DAPDC), EC 4.1.1.20
   meso-2,6-Diaminoheptanedioate + H+ → CO2 + L-lysinium(1+)  (cytosol)
   Genes: 450749.3.peg.411

5. lysine decarboxylase (LYSDC), EC 4.1.1.18
   H+ + L-lysinium(1+) → 1,5-Diaminopentane + CO2  (cytosol)
   Genes: 450749.3.peg.10

6. dihydrodipicolinate synthase (DHDPS)
   L-Aspartate 4-semialdehyde + pyruvate → 2,3-Dihydrodipicolinate + 2 H2O + H+  (cytosol)
   Genes: 450749.3.peg.1118 or 450749.3.peg.316

7. dihydrodipicolinate reductase (NADPH) (DHDPRy), EC 1.3.1.26
   2,3-Dihydrodipicolinate + H+ + NADPH → NADP+ + 2,3,4,5-Tetrahydrodipicolinate  (cytosol)
   Genes: 450749.3.peg.314

8. L-2-Amino-6-oxopimelate conversion to 2,3,4,5-Tetrahydrodipicolinate (spontaneous) (L2A6ODs)
   L-2-Amino-6-oxopimelate → H2O + H+ + 2,3,4,5-Tetrahydrodipicolinate  (cytosol)

Genes: 450749.3.peg.1471, 450749.3.peg.411, 450749.3.peg.1163, 450749.3.peg.314, 450749.3.peg.1118, 450749.3.peg.316, 450749.3.peg.10